One subsystem of lane122s000517_bin.2.s (franciscozorrilla/soil_auxo), a genome-scale metabolic model of an organism or community that the file does not name: 3 reactions.
The model file names no subsystems; reactions are grouped by the subsystem or pathway that their identifiers have in BiGG, VMH, KEGG or MetaCyc, so a group may be only a fragment of its pathway.

1. GALt2_3
   Beta D-Galactose [extracellular space] + H+ [extracellular space] -> Beta D-Galactose [cytosol] + H+ [cytosol]

2. D sorbitol transport in via proton symport
   H+ [extracellular space] + D-Sorbitol [extracellular space] -> H+ [cytosol] + D-Sorbitol [cytosol]

3. CAt6
   Calcium [cytosol] + Sodium [extracellular space] <-> Calcium [extracellular space] + Sodium [cytosol]

Subsystem: Secondary transporters